A KEGG organism pathway
Organism: Amycolatopsis sp. DSM 110486 (Prokaryotes > Bacteria > Actinomycetota > Amycolatopsis)
Derived from the reference map by orthology, which does not show that the pathway is active here.
Only part of this genome's gene assignments is listed here.

## Reaction sequence 1 (genes listed for only part of it)
1. alpha-D-Glucose => alpha-D-Glucose 6-phosphate. ATP + alpha-D-Glucose <=> ADP + alpha-D-Glucose 6-phosphate (R01786, EC 2.7.1.2). Catalysed by glucokinase: K1T34_07830. Alternatively: Polyphosphate + alpha-D-Glucose <=> Polyphosphate + alpha-D-Glucose 6-phosphate (R02189, EC 2.7.1.63). Catalysed by polyphosphate glucokinase: K1T34_31205.
2. alpha-D-Glucose 6-phosphate <=> D-Fructose 6-phosphate. Reaction R13199.
3. D-Fructose 6-phosphate => D-Fructose 1,6-bisphosphate. ATP + D-Fructose 6-phosphate <=> ADP + D-Fructose 1,6-bisphosphate (R00756, EC 2.7.1.11). Catalysed by 6-phosphofructokinase 1: K1T34_19735; ATP-dependent phosphofructokinase / diphosphate-dependent phosphofructokinase: K1T34_30315.
4. D-Fructose 1,6-bisphosphate <=> Glycerone phosphate + D-Glyceraldehyde 3-phosphate. Reaction R01068.
5. Glycerone phosphate <=> D-Glyceraldehyde 3-phosphate. D-Glyceraldehyde 3-phosphate <=> Glycerone phosphate (R01015, EC 5.3.1.1). Catalysed by triosephosphate isomerase (TIM): tpiA (K1T34_33205).
6. D-Glyceraldehyde 3-phosphate <=> 3-Phospho-D-glyceroyl phosphate. D-Glyceraldehyde 3-phosphate + Orthophosphate + NAD+ <=> 3-Phospho-D-glyceroyl phosphate + NADH + H+ (R01061, EC 1.2.1.12). Catalysed by glyceraldehyde 3-phosphate dehydrogenase (phosphorylating): gap (K1T34_33195), gap (K1T34_48530).
7. 3-Phospho-D-glyceroyl phosphate <=> 3-Phospho-D-glycerate. Reaction R01512.
8. 3-Phospho-D-glycerate <=> 2-Phospho-D-glycerate. 2-Phospho-D-glycerate <=> 3-Phospho-D-glycerate (R01518, EC 5.4.2.11). Catalysed by 2,3-bisphosphoglycerate-dependent phosphoglycerate mutase: K1T34_20975.
9. 2-Phospho-D-glycerate <=> Phosphoenolpyruvate. 2-Phospho-D-glycerate <=> Phosphoenolpyruvate + H2O (R00658, EC 4.2.1.11). Catalysed by enolase 1/2/3: eno (K1T34_11580), eno (K1T34_35330).
10. Phosphoenolpyruvate => Pyruvate. ATP + Pyruvate <=> ADP + Phosphoenolpyruvate (R00200, EC 2.7.1.40). Catalysed by pyruvate kinase: pyk (K1T34_30345).

## Reaction sequence 2
1. Pyruvate + Thiamin diphosphate => 2-(alpha-Hydroxyethyl)thiamine diphosphate. Pyruvate + Thiamin diphosphate <=> 2-(alpha-Hydroxyethyl)thiamine diphosphate + CO2 (R00014, EC 1.2.4.1). Catalysed by pyruvate dehydrogenase E1 component subunit alpha: pdhA (K1T34_48740); pyruvate dehydrogenase E1 component: K1T34_50440.
2. 2-(alpha-Hydroxyethyl)thiamine diphosphate + Enzyme N6-(lipoyl)lysine <=> [Dihydrolipoyllysine-residue acetyltransferase] S-acetyldihydrolipoyllysine + Thiamin diphosphate (R03270, EC 1.2.4.1). Catalysed by pyruvate dehydrogenase E1 component subunit alpha: pdhA; pyruvate dehydrogenase E1 component: K1T34_50440.
3. [Dihydrolipoyllysine-residue acetyltransferase] S-acetyldihydrolipoyllysine <=> Acetyl-CoA + Enzyme N6-(dihydrolipoyl)lysine. Acetyl-CoA + Enzyme N6-(dihydrolipoyl)lysine <=> CoA + [Dihydrolipoyllysine-residue acetyltransferase] S-acetyldihydrolipoyllysine (R02569, EC 2.3.1.12). Catalysed by pyruvate dehydrogenase E2 component (dihydrolipoyllysine-residue acetyltransferase): sucB (K1T34_28950), K1T34_37255.
* Alternative to steps 1-3: Pyruvate => Acetyl-CoA. Pyruvate + CoA + NAD+ <=> Acetyl-CoA + CO2 + NADH + H+ (R00209, EC 1.2.1.104). Catalysed by pyruvate dehydrogenase E1 component subunit alpha: pdhA; pyruvate dehydrogenase E1 component: K1T34_50440; dihydrolipoyl dehydrogenase: lpdA (K1T34_04730), lpdA (K1T34_28955); pyruvate dehydrogenase E2 component (dihydrolipoyllysine-residue acetyltransferase): sucB, K1T34_37255.
4. Enzyme N6-(dihydrolipoyl)lysine <=> Enzyme N6-(lipoyl)lysine. Enzyme N6-(dihydrolipoyl)lysine + NAD+ <=> Enzyme N6-(lipoyl)lysine + NADH + H+ (R07618, EC 1.8.1.4). Catalysed by dihydrolipoyl dehydrogenase: lpdA.

## Further reactions
* beta-D-Glucose => beta-D-Glucose 6-phosphate. ATP + beta-D-Glucose <=> ADP + beta-D-Glucose 6-phosphate (R01600, EC 2.7.1.2). Catalysed by glucokinase: K1T34_07830.
* beta-D-Glucose => beta-D-Glucose 6-phosphate. Polyphosphate + beta-D-Glucose <=> Polyphosphate + beta-D-Glucose 6-phosphate (R02187, EC 2.7.1.63). Catalysed by polyphosphate glucokinase: K1T34_31205.
* D-Fructose 6-phosphate <=> D-Fructose 1,6-bisphosphate. Diphosphate + D-Fructose 6-phosphate <=> Orthophosphate + D-Fructose 1,6-bisphosphate (R00764, EC 2.7.1.90). Catalysed by ATP-dependent phosphofructokinase / diphosphate-dependent phosphofructokinase: K1T34_30315.
* Acetate => Acetyl-CoA. ATP + Acetate + CoA <=> AMP + Diphosphate + Acetyl-CoA (R00235, EC 6.2.1.1). Catalysed by acetyl-CoA synthetase: acsA (K1T34_48735).
* Acetaldehyde <=> Acetate. Acetaldehyde + NAD+ + H2O <=> Acetate + NADH + H+ (R00710, EC 1.2.1.3). Catalysed by aldehyde dehydrogenase (NAD+): K1T34_16330, K1T34_22910, K1T34_25605, K1T34_38145.
* D-Glucose => alpha-D-Glucose 6-phosphate. Protein N(pi)-phospho-L-histidine + D-Glucose <=> Protein histidine + alpha-D-Glucose 6-phosphate (R02738, EC 2.7.1.199). Catalysed by sugar PTS system EIIA component: K1T34_31865.
* Salicin => Salicin 6-phosphate. Protein N(pi)-phospho-L-histidine + Salicin <=> Protein histidine + Salicin 6-phosphate (R04394, EC 2.7.1.-). Catalysed by sugar PTS system EIIA component: K1T34_31865.
* Arbutin => Arbutin 6-phosphate. Protein N(pi)-phospho-L-histidine + Arbutin <=> Protein histidine + Arbutin 6-phosphate (R05132, EC 2.7.1.-). Catalysed by sugar PTS system EIIA component: K1T34_31865.

This pathway is Glycolysis / Gluconeogenesis - Amycolatopsis sp. DSM 110486.
KEGG pathway amyd00010
Class: Metabolism > Carbohydrate metabolism

Glycolysis is the process of converting glucose into pyruvate and generating small amounts of ATP (energy) and NADH (reducing power). It is a central pathway that produces important precursor metabolites: six-carbon compounds of glucose-6P and fructose-6P and three-carbon compounds of glycerone-P, glyceraldehyde-3P, glycerate-3P, phosphoenolpyruvate, and pyruvate. Acetyl-CoA, another important precursor metabolite, is produced by oxidative decarboxylation of pyruvate. When the enzyme genes of this pathway are examined in completely sequenced genomes, the reaction steps of three-carbon compounds from glycerone-P to pyruvate form a conserved core module, which is found in almost all organisms and which sometimes contains operon structures in bacterial genomes. Gluconeogenesis is a synthesis pathway of glucose from noncarbohydrate precursors. It is essentially a reversal of glycolysis with minor variations of alternative paths.

## Modules complete in this genome
* Glycolysis, core module involving three-carbon compounds (M00002)
* Gluconeogenesis, oxaloacetate => fructose-6P (M00003)
* Glycolysis (Embden-Meyerhof pathway), glucose => pyruvate (M00001)
* Pyruvate oxidation, pyruvate => acetyl-CoA (M00307)
